One subsystem of Bdivergens1802A (maureencarey/paradigm), a genome-scale metabolic model of an organism or community that the file does not name: 4 reactions and 2 genes.
The model file names no subsystems; reactions are grouped by the subsystem or pathway that their identifiers have in BiGG, VMH, KEGG or MetaCyc, so a group may be only a fragment of its pathway.

reaction | equation | compartment | EC | gene rule | PMID
Acetyl-CoA synthetase | Acetate + ATP + CoA -> Acetyl-CoA + AMP + Diphosphate | cytosol | 6.2.1.1 | Bdiv_009660c-t42_1-p1 | -
Sodium transport out via ABC system | ATP [cytosol] + H2O [cytosol] + Sodium [cytosol] -> ADP [cytosol] + H+ [cytosol] + Sodium [extracellular space] + Phosphate [cytosol] | several | 3.6.3.7, 3.6.3.15 | - | -
L LACD | 2 Ferricytochrome c + L-Lactate -> 2 Ferrocytochrome c C42H53FeN8O6S2 + Pyruvate | cytosol | - | - | -
Pyruvate flavodoxin oxidoreductase | CoA + Flavodoxin (oxidized) - obsolete + H+ + Pyruvate -> Acetyl-CoA + CO2 + Flavodoxin (reduced) - obsolete | cytosol | 1.2.7.-, 1.2.7.1 | Bdiv_007910-t42_1-p1 | -

Subsystem: Pyruvate metabolism